Organism: Escherichia coli
Category: Metabolic

## Description
Phospholipids are membrane components in E. coli. The major phospholipids of E. coli are phosphatidylethanolamine, phosphatidylglycerol and cardiolipin. All phospholipids contain sn-glycerol-3-phosphate esterified with fatty acids at the sn-1 and sn-2 positions. The reaction starts from a glycerone phosphate (dihydroxyacetone phosphate) produced in glycolysis. The glycerone phosphate is transformed to a sn-glycerol 3-phosphate (glycerol 3 phosphate) by NADPH driven glycerol-3-phosphate dehydrogenase. Sn-glycerol 3-phosphate is transformed to a 1-acyl-sn-glycerol 3-phosphate(1-oleyl-2-lyso-phosphatidate , 1-palmitoylglycerol 3-phosphate , 1-stearoyl-sn-glycerol 3-phosphate). This can be achieve by a sn-glycerol-3-phosphate 1-0-acyltransferase that interacts either with a long-chain acyl-CoA or with an acyl-[acp]. The 1-acyl-sn-glycerol 3-phosphate is transformed into a 1,2-diacyl-sn-glycerol 3-phosphate through a 1-acylglycerol-3-phosphate O-acyltransferase. This compound is then converted into a CPD-diacylglycerol through a CTP (phosphatidate cytididyltransferase. CPD-diacylglycerol can be transformed either to a L-1-phosphatidylserine or a L-1-phosphatidylglycerol-phosphate through a phosphatidylserine synthase or a phosphatidylglycerophosphate synthase respectively. The L-1-phosphatidylserine transforms into L-1-phosphatidylethanolamine through a phosphatidylserine decarboxylase, o the other hand L-1-phosphatidylglycerol-phosphate gets transformed into a L-1-phosphatidyl-glycerol through a phosphatidylglycerophosphatase. These 2 products combines produce a cardiolipin and a ethanolamine. The L-1 phosphatidyl-glycerol can also interact with cardiolipin synthase resulting in a glycerol and a cardiolipin.

## References
PMID 26443744

Pathway: Phospholipid Biosynthesis CL(15:0/15:1(9Z)/16:1(11Z)/24:0) (PW760902)